Biosynthesis of amino acids - Gimesia algae
KEGG pathway gax01230
Organism: Gimesia algae (Prokaryotes > Bacteria > Planctomycetota > Gimesia)
Genes are placed on KEGG's reference pathway by orthology. The organism may not use every step.
Only part of this genome's gene assignments is listed here.
Class: Pathway map

[Valine/isoleucine biosynthesis, pyruvate => valine / 2-oxobutanoate => isoleucine (module M00019, complete in this genome)]
1) Pyruvate => (S)-2-Acetolactate. (S)-2-Acetolactate + CO2 <=> 2 Pyruvate (R00226, EC 2.2.1.6). Catalysed by acetolactate synthase I/II/III large subunit: ilvG (Pan161_58030); acetolactate synthase I/III small subunit: ilvH (Pan161_04950).
2) (S)-2-Acetolactate <=> 3-Hydroxy-3-methyl-2-oxobutanoic acid (R05071, EC 1.1.1.86). Catalysed by ketol-acid reductoisomerase: ilvC (Pan161_04940).
3) 3-Hydroxy-3-methyl-2-oxobutanoic acid => (R)-2,3-Dihydroxy-3-methylbutanoate. (R)-2,3-Dihydroxy-3-methylbutanoate + NADP+ <=> 3-Hydroxy-3-methyl-2-oxobutanoic acid + NADPH + H+ (R04440, EC 1.1.1.86). Catalysed by ketol-acid reductoisomerase: ilvC.
Alternative to steps 2-3: (S)-2-Acetolactate => (R)-2,3-Dihydroxy-3-methylbutanoate. (R)-2,3-Dihydroxy-3-methylbutanoate + NADP+ <=> (S)-2-Acetolactate + NADPH + H+ (R04439, EC 1.1.1.86). Catalysed by ketol-acid reductoisomerase: ilvC.
4) (R)-2,3-Dihydroxy-3-methylbutanoate => 3-Methyl-2-oxobutanoic acid. (R)-2,3-Dihydroxy-3-methylbutanoate <=> 3-Methyl-2-oxobutanoic acid + H2O (R04441, EC 4.2.1.9). Catalysed by dihydroxy-acid dehydratase: ilvD_1 (Pan161_36740), ilvD_2 (Pan161_56440).
5) 3-Methyl-2-oxobutanoic acid <=> L-Valine. L-Valine + 2-Oxoglutarate <=> 3-Methyl-2-oxobutanoic acid + L-Glutamate (R01214, EC 2.6.1.42). Catalysed by branched-chain amino acid aminotransferase: ilvE_1 (Pan161_02520), dat (Pan161_05480), ilvE_2 (Pan161_41430).
6) New starting compound: 2-Oxobutanoate => (S)-2-Aceto-2-hydroxybutanoate. Pyruvate + 2-Oxobutanoate <=> (S)-2-Aceto-2-hydroxybutanoate + CO2 (R08648, EC 2.2.1.6). Catalysed by acetolactate synthase I/II/III large subunit: ilvG; acetolactate synthase I/III small subunit: ilvH.
7) (S)-2-Aceto-2-hydroxybutanoate <=> (R)-3-Hydroxy-3-methyl-2-oxopentanoate (R05069, EC 1.1.1.86). Catalysed by ketol-acid reductoisomerase: ilvC.
8) (R)-3-Hydroxy-3-methyl-2-oxopentanoate => (R)-2,3-Dihydroxy-3-methylpentanoate. (R)-2,3-Dihydroxy-3-methylpentanoate + NADP+ <=> (R)-3-Hydroxy-3-methyl-2-oxopentanoate + NADPH + H+ (R05068, EC 1.1.1.86). Catalysed by ketol-acid reductoisomerase: ilvC.
9) (R)-2,3-Dihydroxy-3-methylpentanoate => (S)-3-Methyl-2-oxopentanoic acid. (R)-2,3-Dihydroxy-3-methylpentanoate <=> (S)-3-Methyl-2-oxopentanoic acid + H2O (R05070, EC 4.2.1.9). Catalysed by dihydroxy-acid dehydratase: ilvD_1, ilvD_2.
10) (S)-3-Methyl-2-oxopentanoic acid <=> L-Isoleucine. L-Isoleucine + 2-Oxoglutarate <=> (S)-3-Methyl-2-oxopentanoic acid + L-Glutamate (R02199, EC 2.6.1.42). Catalysed by branched-chain amino acid aminotransferase: ilvE_1, dat, ilvE_2.

[Lysine biosynthesis, DAP aminotransferase pathway, aspartate => lysine (module M00527, complete in this genome)]
1) L-Aspartate => 4-Phospho-L-aspartate. ATP + L-Aspartate <=> ADP + 4-Phospho-L-aspartate (R00480, EC 2.7.2.4). Catalysed by aspartate kinase: lysC (Pan161_10280), yclM (Pan161_17150).
2) 4-Phospho-L-aspartate => L-Aspartate 4-semialdehyde. L-Aspartate 4-semialdehyde + Orthophosphate + NADP+ <=> 4-Phospho-L-aspartate + NADPH + H+ (R02291, EC 1.2.1.11). Catalysed by aspartate-semialdehyde dehydrogenase: asd (Pan161_12150).
3) L-Aspartate 4-semialdehyde => (2S,4S)-4-Hydroxy-2,3,4,5-tetrahydrodipicolinate. L-Aspartate 4-semialdehyde + Pyruvate <=> (2S,4S)-4-Hydroxy-2,3,4,5-tetrahydrodipicolinate + H2O (R10147, EC 4.3.3.7). Catalysed by 4-hydroxy-tetrahydrodipicolinate synthase: dapA_1 (Pan161_05510), dapA_2 (Pan161_18990), dapA_3 (Pan161_19780), dapA_4 (Pan161_22990), Pan161_23540.
4) (2S,4S)-4-Hydroxy-2,3,4,5-tetrahydrodipicolinate => 2,3,4,5-Tetrahydrodipicolinate. 2,3,4,5-Tetrahydrodipicolinate + NAD+ + H2O <=> (2S,4S)-4-Hydroxy-2,3,4,5-tetrahydrodipicolinate + NADH + H+ (R04198, EC 1.17.1.8). Catalysed by 4-hydroxy-tetrahydrodipicolinate reductase: dapB (Pan161_29800). Alternatively: 2,3,4,5-Tetrahydrodipicolinate + NADP+ + H2O <=> (2S,4S)-4-Hydroxy-2,3,4,5-tetrahydrodipicolinate + NADPH + H+ (R04199, EC 1.17.1.8). Catalysed by 4-hydroxy-tetrahydrodipicolinate reductase: dapB.
5) 2,3,4,5-Tetrahydrodipicolinate => LL-2,6-Diaminoheptanedioate. LL-2,6-Diaminoheptanedioate + 2-Oxoglutarate <=> 2,3,4,5-Tetrahydrodipicolinate + L-Glutamate + H2O (R07613, EC 2.6.1.83). Catalysed by LL-diaminopimelate aminotransferase: dapL (Pan161_62430).
6) LL-2,6-Diaminoheptanedioate <=> meso-2,6-Diaminoheptanedioate (R02735, EC 5.1.1.7). Catalysed by diaminopimelate epimerase: dapF (Pan161_57440).
7) meso-2,6-Diaminoheptanedioate => L-Lysine. meso-2,6-Diaminoheptanedioate <=> L-Lysine + CO2 (R00451, EC 4.1.1.20). Catalysed by diaminopimelate decarboxylase: lysA_1 (Pan161_03540), lysA_2 (Pan161_12160).

[Shikimate pathway, phosphoenolpyruvate + erythrose-4P => chorismate (module M00022, complete in this genome)]
1) Phosphoenolpyruvate + D-Erythrose 4-phosphate => 2-Dehydro-3-deoxy-D-arabino-heptonate 7-phosphate. Phosphoenolpyruvate + D-Erythrose 4-phosphate + H2O <=> 2-Dehydro-3-deoxy-D-arabino-heptonate 7-phosphate + Orthophosphate (R01826, EC 2.5.1.54). Catalysed by 3-deoxy-7-phosphoheptulonate synthase: aroF_1 (Pan161_00800); 3-deoxy-7-phosphoheptulonate synthase: aroF_2 (Pan161_39900).
2) 2-Dehydro-3-deoxy-D-arabino-heptonate 7-phosphate => 3-Dehydroquinate. 2-Dehydro-3-deoxy-D-arabino-heptonate 7-phosphate <=> 3-Dehydroquinate + Orthophosphate (R03083, EC 4.2.3.4). Catalysed by 3-dehydroquinate synthase: aroB (Pan161_48770).
3) 3-Dehydroquinate => 3-Dehydroshikimate. 3-Dehydroquinate <=> 3-Dehydroshikimate + H2O (R03084, EC 4.2.1.10). Catalysed by 3-dehydroquinate dehydratase / shikimate dehydrogenase: aroE_1 (Pan161_03380).
4) 3-Dehydroshikimate => Shikimate. Shikimate + NADP+ <=> 3-Dehydroshikimate + NADPH + H+ (R02413, EC 1.1.1.25). Catalysed by 3-dehydroquinate dehydratase / shikimate dehydrogenase: aroE_1.
5) Shikimate => Shikimate 3-phosphate. ATP + Shikimate <=> ADP + Shikimate 3-phosphate (R02412, EC 2.7.1.71). Catalysed by shikimate kinase: aroK_1 (Pan161_00810), aroK_2 (Pan161_24730).
6) Shikimate 3-phosphate => 5-O-(1-Carboxyvinyl)-3-phosphoshikimate. Phosphoenolpyruvate + Shikimate 3-phosphate <=> Orthophosphate + 5-O-(1-Carboxyvinyl)-3-phosphoshikimate (R03460, EC 2.5.1.19). Catalysed by 3-phosphoshikimate 1-carboxyvinyltransferase: aroA (Pan161_43780).
7) 5-O-(1-Carboxyvinyl)-3-phosphoshikimate => Chorismate. 5-O-(1-Carboxyvinyl)-3-phosphoshikimate <=> Chorismate + Orthophosphate (R01714, EC 4.2.3.5). Catalysed by chorismate synthase: aroC (Pan161_50480).

[Ornithine biosynthesis, glutamate => ornithine (module M00028, complete in this genome)]
1) L-Glutamate => N-Acetyl-L-glutamate. Acetyl-CoA + L-Glutamate <=> CoA + N-Acetyl-L-glutamate (R00259, EC 2.3.1.1). Catalysed by glutamate N-acetyltransferase / amino-acid N-acetyltransferase: argJ (Pan161_22070).
2) N-Acetyl-L-glutamate => N-Acetyl-L-glutamate 5-phosphate. ATP + N-Acetyl-L-glutamate <=> ADP + N-Acetyl-L-glutamate 5-phosphate (R02649, EC 2.7.2.8). Catalysed by acetylglutamate kinase: argB (Pan161_39690).
3) N-Acetyl-L-glutamate 5-phosphate => N-Acetyl-L-glutamate 5-semialdehyde. N-Acetyl-L-glutamate 5-semialdehyde + Orthophosphate + NADP+ <=> N-Acetyl-L-glutamate 5-phosphate + NADPH + H+ (R03443, EC 1.2.1.38). Catalysed by N-acetyl-gamma-glutamyl-phosphate reductase: argC (Pan161_22080).
4) N-Acetyl-L-glutamate 5-semialdehyde => N-Acetylornithine. N-Acetylornithine + 2-Oxoglutarate <=> N-Acetyl-L-glutamate 5-semialdehyde + L-Glutamate (R02283, EC 2.6.1.11). Catalysed by acetylornithine/N-succinyldiaminopimelate aminotransferase: argD (Pan161_44770).
5) N-Acetylornithine => L-Ornithine. N-Acetylornithine + H2O <=> Acetate + L-Ornithine (R00669, EC 3.5.1.16). Catalysed by acetylornithine deacetylase: argE_1 (Pan161_09270). Alternatively: N-Acetylornithine + L-Glutamate <=> L-Ornithine + N-Acetyl-L-glutamate (R02282, EC 2.3.1.35). Catalysed by glutamate N-acetyltransferase / amino-acid N-acetyltransferase: argJ.

[Glycolysis, core module involving three-carbon compounds (module M00002, complete in this genome)]
1) Glycerone phosphate <=> D-Glyceraldehyde 3-phosphate. Reaction R01015.
2) D-Glyceraldehyde 3-phosphate <=> 3-Phospho-D-glyceroyl phosphate. D-Glyceraldehyde 3-phosphate + Orthophosphate + NAD+ <=> 3-Phospho-D-glyceroyl phosphate + NADH + H+ (R01061, EC 1.2.1.12). Catalysed by glyceraldehyde 3-phosphate dehydrogenase (phosphorylating): gapA (Pan161_09540).
3) 3-Phospho-D-glyceroyl phosphate <=> 3-Phospho-D-glycerate. ATP + 3-Phospho-D-glycerate <=> ADP + 3-Phospho-D-glyceroyl phosphate (R01512, EC 2.7.2.3). Catalysed by phosphoglycerate kinase: pgk (Pan161_29830).
4) 3-Phospho-D-glycerate <=> 2-Phospho-D-glycerate. 2-Phospho-D-glycerate <=> 3-Phospho-D-glycerate (R01518, EC 5.4.2.11). Catalysed by 2,3-bisphosphoglycerate-dependent phosphoglycerate mutase: gpmA (Pan161_52850).
5) 2-Phospho-D-glycerate <=> Phosphoenolpyruvate. 2-Phospho-D-glycerate <=> Phosphoenolpyruvate + H2O (R00658, EC 4.2.1.11). Catalysed by enolase 1/2/3: eno_2 (Pan161_35620), eno_3 (Pan161_52980), eno_4 (Pan161_59160).
6) Phosphoenolpyruvate => Pyruvate. ATP + Pyruvate <=> ADP + Phosphoenolpyruvate (R00200, EC 2.7.1.40). Catalysed by pyruvate kinase: pyk (Pan161_58370).

[Pentose phosphate pathway, non-oxidative phase, fructose-6P => ribose-5P (module M00007, complete in this genome)]
1) D-Fructose 6-phosphate + D-Glyceraldehyde 3-phosphate <=> D-Erythrose 4-phosphate + D-Xylulose 5-phosphate (R01067, EC 2.2.1.1). Catalysed by transketolase: tkt_1 (Pan161_03800), tkt_2 (Pan161_04050), tkt_3 (Pan161_53510), dxs_2 (Pan161_54680), tktA (Pan161_54690).
2) D-Erythrose 4-phosphate + D-Fructose 6-phosphate <=> Sedoheptulose 7-phosphate + D-Glyceraldehyde 3-phosphate. Sedoheptulose 7-phosphate + D-Glyceraldehyde 3-phosphate <=> D-Erythrose 4-phosphate + D-Fructose 6-phosphate (R08575, EC 2.2.1.2). Catalysed by transaldolase: tal_1 (Pan161_03780), tal_2 (Pan161_04030), tal_3 (Pan161_53670).
3) Sedoheptulose 7-phosphate + D-Glyceraldehyde 3-phosphate <=> D-Ribose 5-phosphate + D-Xylulose 5-phosphate (R01641, EC 2.2.1.1). Catalysed by transketolase: tkt_1, tkt_2, tkt_3, dxs_2, tktA.
4) D-Xylulose 5-phosphate <=> D-Ribulose 5-phosphate. D-Ribulose 5-phosphate <=> D-Xylulose 5-phosphate (R01529, EC 5.1.3.1). Catalysed by ribulose-phosphate 3-epimerase: rpe (Pan161_09550).
5) D-Ribulose 5-phosphate <=> D-Ribose 5-phosphate. D-Ribose 5-phosphate <=> D-Ribulose 5-phosphate (R01056, EC 5.3.1.6). Catalysed by ribose 5-phosphate isomerase B: ywlF_3 (Pan161_23050), rpiB (Pan161_27330).

[Citrate cycle, first carbon oxidation, oxaloacetate => 2-oxoglutarate (module M00010, complete in this genome)]
1) Oxaloacetate + Acetyl-CoA => Citrate. Citrate + CoA <=> Acetyl-CoA + H2O + Oxaloacetate (R00351, EC 2.3.3.1, 2.3.3.5). Catalysed by citrate synthase: citZ_2 (Pan161_55470); 2-methylcitrate synthase: prpC (Pan161_04340), citZ_1 (Pan161_48080).
2) Citrate => Isocitrate. Citrate <=> cis-Aconitate + H2O (R01325, EC 4.2.1.3). Catalysed by aconitate hydratase A / 2-methylisocitrate dehydratase: acn (Pan161_22900). Then: Isocitrate <=> cis-Aconitate + H2O (R01900, EC 4.2.1.3). Catalysed by aconitate hydratase A / 2-methylisocitrate dehydratase: acn. Alternatively: Citrate <=> Isocitrate (R01324, EC 4.2.1.3). Catalysed by aconitate hydratase A / 2-methylisocitrate dehydratase: acn.
3) Isocitrate => 2-Oxoglutarate. Isocitrate + NAD+ <=> 2-Oxoglutarate + CO2 + NADH + H+ (R00709, EC 1.1.1.41). Catalysed by isocitrate dehydrogenase (NAD+): icd (Pan161_62070).

[Proline biosynthesis, glutamate => proline (module M00015, complete in this genome)]
1) L-Glutamate => L-Glutamyl 5-phosphate. ATP + L-Glutamate <=> ADP + L-Glutamyl 5-phosphate (R00239, EC 2.7.2.11). Catalysed by glutamate 5-kinase: proB (Pan161_55120).
2) L-Glutamyl 5-phosphate => L-Glutamate 5-semialdehyde. L-Glutamate 5-semialdehyde + Orthophosphate + NADP+ <=> L-Glutamyl 5-phosphate + NADPH + H+ (R03313, EC 1.2.1.41). Catalysed by glutamate-5-semialdehyde dehydrogenase: proA_1 (Pan161_22240).
3) L-Glutamate 5-semialdehyde => (S)-1-Pyrroline-5-carboxylate. L-Glutamate 5-semialdehyde <=> (S)-1-Pyrroline-5-carboxylate + H2O (R03314). Non-enzymatic.
4) (S)-1-Pyrroline-5-carboxylate => L-Proline. L-Proline + NADP+ <=> (S)-1-Pyrroline-5-carboxylate + NADPH + H+ (R01251, EC 1.5.1.2). Catalysed by pyrroline-5-carboxylate reductase: proC (Pan161_30060).

[Cysteine biosynthesis, serine => cysteine (module M00021, complete in this genome)]
1) L-Serine => O-Acetyl-L-serine. L-Serine + Acetyl-CoA <=> O-Acetyl-L-serine + CoA (R00586, EC 2.3.1.30). Catalysed by serine O-acetyltransferase: cysE_1 (Pan161_33790), cysE_2 (Pan161_56580).
2) O-Acetyl-L-serine + Hydrogen sulfide => L-Cysteine. O-Acetyl-L-serine + Hydrogen sulfide <=> L-Cysteine + Acetate (R00897, EC 2.5.1.47). Catalysed by cysteine synthase: cysK (Pan161_61190).

[Methionine biosynthesis, aspartate => homoserine => methionine (module M00017, partly present)]
1) L-Aspartate => 4-Phospho-L-aspartate. Reaction R00480 (lysC, yclM), as in step 1 of module M00527.
2) 4-Phospho-L-aspartate => L-Aspartate 4-semialdehyde. Reaction R02291 (asd), as in step 2 of module M00527.
3) L-Aspartate 4-semialdehyde => L-Homoserine. L-Homoserine + NAD+ <=> L-Aspartate 4-semialdehyde + NADH + H+ (R01773, EC 1.1.1.3). Catalysed by homoserine dehydrogenase: hom (Pan161_30750). Alternatively: L-Homoserine + NADP+ <=> L-Aspartate 4-semialdehyde + NADPH + H+ (R01775, EC 1.1.1.3). Catalysed by homoserine dehydrogenase: hom.
4) L-Homoserine => O-Succinyl-L-homoserine. Succinyl-CoA + L-Homoserine <=> CoA + O-Succinyl-L-homoserine (R01777, EC 2.3.1.46). Catalysed by homoserine O-acetyltransferase/O-succinyltransferase: metX (Pan161_47140).
5) O-Succinyl-L-homoserine => L-Cystathionine. Reaction R03260.
6) From the product of step 3: L-Homoserine => O-Phospho-L-homoserine. Reaction R01771.
7) O-Phospho-L-homoserine => L-Cystathionine. Reaction R13363.
8) L-Cystathionine => L-Homocysteine. Reaction R01286.
9) L-Homocysteine => L-Methionine. 5-Methyltetrahydrofolate + L-Homocysteine <=> Tetrahydrofolate + L-Methionine (R00946, EC 2.1.1.13). Catalysed by 5-methyltetrahydrofolate--homocysteine methyltransferase: metH (Pan161_32520). Alternatively: 5-Methyltetrahydropteroyltri-L-glutamate + L-Homocysteine <=> Tetrahydropteroyltri-L-glutamate + L-Methionine (R04405, EC 2.1.1.14). Catalysed by 5-methyltetrahydropteroyltriglutamate--homocysteine methyltransferase: metE (Pan161_26200).

[Histidine biosynthesis, PRPP => histidine (module M00026, partly present)]
1) 5-Phospho-alpha-D-ribose 1-diphosphate => 1-(5-Phospho-D-ribosyl)-ATP. 1-(5-Phospho-D-ribosyl)-ATP + Diphosphate <=> ATP + 5-Phospho-alpha-D-ribose 1-diphosphate (R01071, EC 2.4.2.17). Catalysed by ATP phosphoribosyltransferase: hisG (Pan161_47410).
2) 1-(5-Phospho-D-ribosyl)-ATP => Phosphoribosyl-AMP. Reaction R04035.
3) Phosphoribosyl-AMP => 5-(5-Phospho-D-ribosylaminoformimino)-1-(5-phosphoribosyl)-imidazole-4-carboxamide. Reaction R04037.
4) 5-(5-Phospho-D-ribosylaminoformimino)-1-(5-phosphoribosyl)-imidazole-4-carboxamide <=> N-(5'-Phospho-D-1'-ribulosylformimino)-5-amino-1-(5''-phospho-D-ribosyl)-4-imidazolecarboxamide (R04640, EC 5.3.1.16). Catalysed by phosphoribosylformimino-5-aminoimidazole carboxamide ribotide isomerase: hisA (Pan161_24510).
5) N-(5'-Phospho-D-1'-ribulosylformimino)-5-amino-1-(5''-phospho-D-ribosyl)-4-imidazolecarboxamide => D-erythro-1-(Imidazol-4-yl)glycerol 3-phosphate. N-(5'-Phospho-D-1'-ribulosylformimino)-5-amino-1-(5''-phospho-D-ribosyl)-4-imidazolecarboxamide + L-Glutamine <=> D-erythro-1-(Imidazol-4-yl)glycerol 3-phosphate + 1-(5'-Phosphoribosyl)-5-amino-4-imidazolecarboxamide + L-Glutamate (R04558, EC 4.3.2.10). Catalysed by imidazole glycerol-phosphate synthase subunit HisF: hisF (Pan161_02310); imidazole glycerol-phosphate synthase subunit HisH: hisH1 (Pan161_24520).
6) D-erythro-1-(Imidazol-4-yl)glycerol 3-phosphate => 3-(Imidazol-4-yl)-2-oxopropyl phosphate. D-erythro-1-(Imidazol-4-yl)glycerol 3-phosphate <=> 3-(Imidazol-4-yl)-2-oxopropyl phosphate + H2O (R03457, EC 4.2.1.19). Catalysed by imidazoleglycerol-phosphate dehydratase: hisB (Pan161_28140).
7) 3-(Imidazol-4-yl)-2-oxopropyl phosphate => L-Histidinol phosphate. L-Histidinol phosphate + 2-Oxoglutarate <=> 3-(Imidazol-4-yl)-2-oxopropyl phosphate + L-Glutamate (R03243, EC 2.6.1.9). Catalysed by histidinol-phosphate aminotransferase: hisC (Pan161_28150).
8) L-Histidinol phosphate => L-Histidinol. L-Histidinol phosphate + H2O <=> L-Histidinol + Orthophosphate (R03013, EC 3.1.3.15). Catalysed by histidinol-phosphatase: hisN_1 (Pan161_10060).
9) L-Histidinol => L-Histidinal. L-Histidinol + NAD+ <=> L-Histidinal + NADH + H+ (R03012, EC 1.1.1.23). Catalysed by histidinol dehydrogenase: hisD (Pan161_12280).
10) L-Histidinal => L-Histidine. L-Histidinal + H2O + NAD+ <=> L-Histidine + NADH + H+ (R01163, EC 1.1.1.23). Catalysed by histidinol dehydrogenase: hisD.

[Arginine biosynthesis, glutamate => acetylcitrulline => arginine (module M00845, partly present)]
1) L-Glutamate => N-Acetyl-L-glutamate. Reaction R00259 (argJ), as in step 1 of module M00028.
2) N-Acetyl-L-glutamate => N-Acetyl-L-glutamate 5-phosphate. Reaction R02649 (argB), as in step 2 of module M00028.
3) N-Acetyl-L-glutamate 5-phosphate => N-Acetyl-L-glutamate 5-semialdehyde. Reaction R03443 (argC), as in step 3 of module M00028.
4) N-Acetyl-L-glutamate 5-semialdehyde => N-Acetylornithine. Reaction R02283 (argD), as in step 4 of module M00028.
5) N-Acetylornithine + Carbamoyl phosphate => N-Acetyl-L-citrulline. Reaction R07245.
6) N-Acetyl-L-citrulline => L-Citrulline. N-Acetyl-L-citrulline + H2O <=> Acetate + L-Citrulline (R09107, EC 3.5.1.16). Catalysed by acetylornithine deacetylase: argE_1.
7) L-Citrulline + L-Aspartate => N-(L-Arginino)succinate. ATP + L-Citrulline + L-Aspartate <=> AMP + Diphosphate + N-(L-Arginino)succinate (R01954, EC 6.3.4.5). Catalysed by argininosuccinate synthase: argG (Pan161_30550).
8) N-(L-Arginino)succinate => L-Arginine + Fumarate. Reaction R01086.

[Phenylalanine biosynthesis, chorismate => phenylpyruvate => phenylalanine (module M00024, partly present)]
1) Chorismate <=> Prephenate (R01715, EC 5.4.99.5). Catalysed by chorismate mutase: aroH (Pan161_23470); chorismate mutase / prephenate dehydratase: pheA (Pan161_13880).
2) Prephenate => Phenylpyruvate. Prephenate <=> Phenylpyruvate + H2O + CO2 (R01373, EC 4.2.1.51). Catalysed by chorismate mutase / prephenate dehydratase: pheA.
3) Phenylpyruvate => L-Phenylalanine. L-Phenylalanine + 2-Oxoglutarate <=> Phenylpyruvate + L-Glutamate (R00694, EC 2.6.1.9). Catalysed by histidinol-phosphate aminotransferase: hisC.

[Formaldehyde assimilation, ribulose monophosphate pathway (module M00345, partly present)]
1) D-Ribulose 5-phosphate + Formaldehyde <=> D-arabino-Hex-3-ulose 6-phosphate (R05338, EC 4.1.2.43). Catalysed by 3-hexulose-6-phosphate synthase: hxlA (Pan161_61270).
2) D-arabino-Hex-3-ulose 6-phosphate <=> D-Fructose 6-phosphate. Reaction R05339.
3) D-Fructose 6-phosphate <=> D-Fructose 1,6-bisphosphate. ATP + D-Fructose 6-phosphate <=> ADP + D-Fructose 1,6-bisphosphate (R00756, EC 2.7.1.11). Catalysed by 6-phosphofructokinase 2: pfkB (Pan161_52860); ATP-dependent phosphofructokinase / diphosphate-dependent phosphofructokinase: pfp (Pan161_03430), pfkA (Pan161_05580), pfkA1 (Pan161_11710).
4) D-Fructose 1,6-bisphosphate <=> D-Glyceraldehyde 3-phosphate. D-Fructose 1,6-bisphosphate <=> Glycerone phosphate + D-Glyceraldehyde 3-phosphate (R01068, EC 4.1.2.13). Catalysed by fructose-bisphosphate aldolase, class II: fba (Pan161_24880); fructose-bisphosphate aldolase / 6-deoxy-5-ketofructose 1-phosphate synthase: fbaB (Pan161_52870).

[Isoleucine biosynthesis, pyruvate => 2-oxobutanoate (module M00535, partly present)]
1) Pyruvate => (R)-2-Methylmalate. Reaction R07399.
2) (R)-2-Methylmalate => 2-Methylmaleate. (R)-2-Methylmalate <=> 2-Methylmaleate + H2O (R03896, EC 4.2.1.35). Catalysed by 3-isopropylmalate/(R)-2-methylmalate dehydratase large subunit: leuC (Pan161_32680); 3-isopropylmalate/(R)-2-methylmalate dehydratase small subunit: leuD1 (Pan161_32690).
3) 2-Methylmaleate => D-erythro-3-Methylmalate. 2-Methylmaleate + H2O <=> D-erythro-3-Methylmalate (R03898, EC 4.2.1.35). Catalysed by 3-isopropylmalate/(R)-2-methylmalate dehydratase large subunit: leuC; 3-isopropylmalate/(R)-2-methylmalate dehydratase small subunit: leuD1.
4) D-erythro-3-Methylmalate => 2-Oxobutanoate. 2-Oxobutanoate + CO2 + NADH + H+ <=> D-erythro-3-Methylmalate + NAD+ (R00994, EC 1.1.1.85). Catalysed by 3-isopropylmalate dehydrogenase: leuB (Pan161_05150).

[Serine biosynthesis, glycerate-3P => serine (module M00020, partly present)]
1) 3-Phospho-D-glycerate <=> 3-Phosphonooxypyruvate. 3-Phospho-D-glycerate + NAD+ <=> 3-Phosphonooxypyruvate + NADH + H+ (R01513, EC 1.1.1.95). Catalysed by D-3-phosphoglycerate dehydrogenase / 2-oxoglutarate reductase: serA_3 (Pan161_30730), hprA_1 (Pan161_43950).
2) 3-Phosphonooxypyruvate <=> O-Phospho-L-serine. O-Phospho-L-serine + 2-Oxoglutarate <=> 3-Phosphonooxypyruvate + L-Glutamate (R04173, EC 2.6.1.52). Catalysed by phosphoserine aminotransferase: serC (Pan161_36260).
3) O-Phospho-L-serine => L-Serine. Reaction R00582.

[Further reactions]
N-Succinyl-2-L-amino-6-oxoheptanedioate => N-Succinyl-LL-2,6-diaminoheptanedioate. N-Succinyl-LL-2,6-diaminoheptanedioate + 2-Oxoglutarate <=> N-Succinyl-2-L-amino-6-oxoheptanedioate + L-Glutamate (R04475, EC 2.6.1.17). Catalysed by acetylornithine/N-succinyldiaminopimelate aminotransferase: argD.
L-Threonine => 2-Oxobutanoate. L-Threonine <=> 2-Oxobutanoate + Ammonia (R00996, EC 4.3.1.19). Catalysed by threonine dehydratase: ilvA (Pan161_04600), tdcB (Pan161_50600).
S-Adenosyl-L-homocysteine => S-Ribosyl-L-homocysteine. S-Adenosyl-L-homocysteine + H2O <=> S-Ribosyl-L-homocysteine + Adenine (R00194, EC 3.2.2.9). Catalysed by adenosylhomocysteine nucleosidase: mtnN (Pan161_36250).
Chorismate => Anthranilate. Chorismate + Ammonia <=> Anthranilate + Pyruvate + H2O (R00985, EC 4.1.3.27). Catalysed by anthranilate synthase component I: trpE (Pan161_47710).
Chorismate => Anthranilate. Chorismate + L-Glutamine <=> Anthranilate + Pyruvate + L-Glutamate (R00986, EC 4.1.3.27). Catalysed by anthranilate synthase component I: trpE.
1-(2-Carboxyphenylamino)-1-deoxy-D-ribulose 5-phosphate => Indoleglycerol phosphate. 1-(2-Carboxyphenylamino)-1-deoxy-D-ribulose 5-phosphate <=> Indoleglycerol phosphate + CO2 + H2O (R03508, EC 4.1.1.48). Catalysed by indole-3-glycerol phosphate synthase: trpC (Pan161_61450).
Indoleglycerol phosphate => L-Tryptophan. L-Serine + Indoleglycerol phosphate <=> L-Tryptophan + D-Glyceraldehyde 3-phosphate + H2O (R02722, EC 4.2.1.20). Catalysed by tryptophan synthase alpha chain: trpA (Pan161_28350).
Carbamoyl phosphate + L-Ornithine => L-Citrulline. Carbamoyl phosphate + L-Ornithine <=> Orthophosphate + L-Citrulline (R01398, EC 2.1.3.3). Catalysed by ornithine carbamoyltransferase: argF (Pan161_44760).
O-Phospho-L-homoserine => L-Threonine. O-Phospho-L-homoserine + H2O <=> L-Threonine + Orthophosphate (R01466, EC 4.2.3.1). Catalysed by threonine synthase: thrC_1 (Pan161_17340), thrC_2 (Pan161_19790), thrC_3 (Pan161_61240).
3-(4-Hydroxyphenyl)pyruvate => L-Tyrosine. L-Tyrosine + 2-Oxoglutarate <=> 3-(4-Hydroxyphenyl)pyruvate + L-Glutamate (R00734, EC 2.6.1.9). Catalysed by histidinol-phosphate aminotransferase: hisC.
L-Arogenate => L-Phenylalanine. L-Arogenate <=> L-Phenylalanine + H2O + CO2 (R00691, EC 4.2.1.51). Catalysed by chorismate mutase / prephenate dehydratase: pheA.
D-Ribose 5-phosphate => 5-Phospho-alpha-D-ribose 1-diphosphate. ATP + D-Ribose 5-phosphate <=> AMP + 5-Phospho-alpha-D-ribose 1-diphosphate (R01049, EC 2.7.6.1). Catalysed by ribose-phosphate pyrophosphokinase: prs_1 (Pan161_36280), prs_2 (Pan161_43810).
L-Aspartate 4-semialdehyde => L-2,4-Diaminobutanoate. L-Glutamate + L-Aspartate 4-semialdehyde <=> 2-Oxoglutarate + L-2,4-Diaminobutanoate (R06977, EC 2.6.1.76). Catalysed by diaminobutyrate-2-oxoglutarate transaminase: ectB (Pan161_46700).
Pyruvate => Oxaloacetate. ATP + Pyruvate + HCO3- <=> ADP + Orthophosphate + Oxaloacetate (R00344, EC 6.4.1.1). Catalysed by pyruvate carboxylase: cfiB (Pan161_47660).
3-Methyl-2-oxobutanoic acid => alpha-Isopropylmalate. alpha-Isopropylmalate + CoA <=> Acetyl-CoA + 3-Methyl-2-oxobutanoic acid + H2O (R01213, EC 2.3.3.13). Catalysed by 2-isopropylmalate synthase: leuA_1 (Pan161_13970), leuA_2 (Pan161_37960), leuA_3 (Pan161_40970).
alpha-Isopropylmalate => (2R,3S)-3-Isopropylmalate. (2R,3S)-3-Isopropylmalate <=> alpha-Isopropylmalate (R10170, EC 4.2.1.33). Catalysed by 3-isopropylmalate/(R)-2-methylmalate dehydratase large subunit: leuC; 3-isopropylmalate/(R)-2-methylmalate dehydratase small subunit: leuD1.
(2R,3S)-3-Isopropylmalate => 4-Methyl-2-oxopentanoate. (2R,3S)-3-Isopropylmalate + NAD+ <=> 4-Methyl-2-oxopentanoate + CO2 + NADH + H+ (R10052, EC 1.1.1.85). Catalysed by 3-isopropylmalate dehydrogenase: leuB.
L-Aspartate => L-Asparagine. ATP + L-Aspartate + L-Glutamine + H2O <=> AMP + Diphosphate + L-Asparagine + L-Glutamate (R00578, EC 6.3.5.4). Catalysed by asparagine synthase (glutamine-hydrolysing): asnB_2 (Pan161_17580), asnO (Pan161_48150).
L-Glutamate => L-Glutamine. ATP + L-Glutamate + Ammonia <=> ADP + Orthophosphate + L-Glutamine (R00253, EC 6.3.1.2). Catalysed by glutamine synthetase: glnA_1 (Pan161_27460), glnA_2 (Pan161_29240), glnA_3 (Pan161_41130).
L-Glutamine => L-Glutamate. 2 L-Glutamate + NADP+ <=> L-Glutamine + 2-Oxoglutarate + NADPH + H+ (R00114, EC 1.4.1.13). Catalysed by glutamate synthase (NADPH) large chain: gltB_3 (Pan161_25960); glutamate synthase (NADPH) small chain: gltB_2 (Pan161_25950).
Glycine <=> L-Serine. 5,10-Methylenetetrahydrofolate + Glycine + H2O <=> Tetrahydrofolate + L-Serine (R00945, EC 2.1.2.1). Catalysed by glycine hydroxymethyltransferase: glyA (Pan161_12270).
L-Serine => Pyruvate. L-Serine <=> Pyruvate + Ammonia (R00220, EC 4.3.1.19). Catalysed by threonine dehydratase: ilvA, tdcB.
(S)-1-Pyrroline-5-carboxylate => L-Proline. L-Proline + NAD+ <=> (S)-1-Pyrroline-5-carboxylate + NADH + H+ (R01248, EC 1.5.1.2). Catalysed by pyrroline-5-carboxylate reductase: proC.
O-Phospho-L-serine => L-Cysteine. O-Phospho-L-serine + Hydrogen sulfide <=> L-Cysteine + Orthophosphate (R07274, EC 2.5.1.47). Catalysed by cysteine synthase: cysK.
L-Histidinol => L-Histidine. L-Histidinol + 2 NAD+ + H2O <=> L-Histidine + 2 NADH + 2 H+ (R01158, EC 1.1.1.23). Catalysed by histidinol dehydrogenase: hisD.
L-Leucine <=> 4-Methyl-2-oxopentanoate. L-Leucine + 2-Oxoglutarate <=> 4-Methyl-2-oxopentanoate + L-Glutamate (R01090, EC 2.6.1.42). Catalysed by branched-chain amino acid aminotransferase: ilvE_1, dat, ilvE_2.

[Modules complete in this genome]
Lysine biosynthesis, DAP aminotransferase pathway, aspartate => lysine (M00527)
Valine/isoleucine biosynthesis, pyruvate => valine / 2-oxobutanoate => isoleucine (M00019)
Cysteine biosynthesis, serine => cysteine (M00021)
Shikimate pathway, phosphoenolpyruvate + erythrose-4P => chorismate (M00022)
Ornithine biosynthesis, glutamate => ornithine (M00028)
Ectoine biosynthesis, aspartate => ectoine (M00033)
Citrate cycle, first carbon oxidation, oxaloacetate => 2-oxoglutarate (M00010)
Glycolysis, core module involving three-carbon compounds (M00002)
PRPP biosynthesis, ribose-5P => PRPP (M00005)
Pentose phosphate pathway, non-oxidative phase, fructose-6P => ribose-5P (M00007)
Proline biosynthesis, glutamate => proline (M00015)
Isoleucine biosynthesis, threonine => 2-oxobutanoate => isoleucine (M00570)
Leucine biosynthesis, 2-oxoisovalerate => 2-oxoisocaproate (M00432)
